Butanoate metabolism in an organism or community that the file does not name
Subsystem of lane122s000603_bin.2.s (franciscozorrilla/soil_auxo), a genome-scale metabolic model of an organism or community that the file does not name. It holds 4 reactions and 3 genes.
The model file names no subsystems; reactions are grouped by the subsystem or pathway that their identifiers have in BiGG, VMH, KEGG or MetaCyc, so a group may be only a fragment of its pathway.

1. HCO3 equilibration reaction, EC 4.2.1.1
   CO2 + H2O <-> H+ + Bicarbonate  (cytosol)
   Genes: NODE_225_length_5585_cov_2_633079_6 or NODE_234_length_5233_cov_3_131303_5 (can also be spontaneous)
   Rhea 10748, 10749; KEGG R00132, R10092; MetaNetX MNXR100482

2. Acetoin dehydrogenase, EC 1.1.1.303
   R Acetoin + NAD+ -> Diacetyl + H+ + NADH  (cytosol)
   Genes: NODE_38_length_15630_cov_2_557577_9
   Rhea 22900, 22901; KEGG R02855; MetaNetX MNXR95419

3. ACTD_1
   Diacetyl + NADH + H+ -> R Acetoin + NAD+  (cytosol)

4. Acetoin dehydrogenase
   R Acetoin + NADP+ -> Diacetyl + H+ + NADPH  (cytosol)
   Genes: NODE_38_length_15630_cov_2_557577_9
   KEGG R02856; MetaNetX MNXR95421

Genes: NODE_38_length_15630_cov_2_557577_9, NODE_225_length_5585_cov_2_633079_6, NODE_234_length_5233_cov_3_131303_5